Exchange and demand reactions in Arabidopsis thaliana
Subsystem of Diel_Model_AraGEM (LucianaMartins26/DielModels), a genome-scale metabolic model of Arabidopsis thaliana. It holds 44 reactions.

Boundary reactions, cytosol Day, leaves the system: Folate_c Day; Riboflavin_c Day; Biotin_c Day; Chlorophyll a_c Day; Ubiquinone_c Day; Thiamin_c Day; Nicotinamide_c Day; CoA_c Day.
Boundary reactions, cytosol Day, enters the system: CO2_c Day; Hydrogen sulfide_c Day; Orthophosphate_c Day.
Boundary reactions, cytosol Day, both ways: Oxygen_c Day.
Boundary reactions, cytosol Day, closed by default: L-Glutamate_c Day; L-Glutamine_c Day; L-Aspartate_c Day; L-Alanine_c Day; L-Serine_c Day; Maltose_c Day.
Boundary reactions, plastid Day, enters the system: hv_p Day.
Boundary reactions, cytosol Night, leaves the system: Folate_c Night; Riboflavin_c Night; Biotin_c Night; Chlorophyll a_c Night; Ubiquinone_c Night; Thiamin_c Night; Nicotinamide_c Night; CoA_c Night.
Boundary reactions, cytosol Night, enters the system: CO2_c Night; Hydrogen sulfide_c Night; Sulfate_c Night; Orthophosphate_c Night.
Boundary reactions, cytosol Night, both ways: H2O_c Night; Oxygen_c Night; Nitrate_c Night; NH3_c Night.
Boundary reactions, cytosol Night, closed by default: L-Glutamate_c Night; L-Glutamine_c Night; L-Aspartate_c Night; L-Alanine_c Night; L-Serine_c Night; alpha-D-Glucose_c Night; Maltose_c Night; Sucrose_c Night.
Boundary reactions, plastid Night, closed by default: hv_p Night.